43771.9 (emmamglass/PATHGENN): Valine, leucine and isoleucine degradation
Organism: Corynebacterium urealyticum
11 reactions and 18 genes.
The model file names no subsystems; reactions are grouped by the subsystem or pathway that their identifiers have in BiGG, VMH, KEGG or MetaCyc, so a group may be only a fragment of its pathway.
Identifiers like dex:HWD60_13890 are KEGG genes, often of other species, which seem to stand in for this genome's matching genes.

1. (S)-3-Hydroxyisobutyryl-CoA hydro-lyase (rxn02949_c), EC 4.2.1.17
   Methacrylyl-CoA + H2O <=> (S)-3-Hydroxyisobutyryl-CoA  (cytosol)
   Genes: dex:HWD60_13890 or mcht:MCHIJ_42380 or cua:CU7111_0549 or cua:CU7111_1534 or mjd:JDM601_4056 or cur:cu1548 or cur:cu0178

2. Unsaturated Acyl-Coa Hydratase (rxn37861_c), EC 4.2.1.17
   2-methyl-3-hydroxy-butyryl-CoA <=> Tiglyl-CoA + H2O  (cytosol)
   Genes: dex:HWD60_13890 or mcht:MCHIJ_42380 or cua:CU7111_0549 or cua:CU7111_1534 or mjd:JDM601_4056 or cur:cu1548 or cur:cu0178

3. Isovaleryl-Coa Dehydrogenase (rxn27956_c), EC 1.3.8.4, 1.3.99.10, 1.3.99.3
   Isovaleryl-CoA + FAD <=> FADH2 + Dimethylacryloyl-CoA  (cytosol)
   Genes: gta:BCM27_19030 or fre:Franean1_4497 or cur:cu1687 or rca:Rcas_1889 or cur:cu1753

4. Enoyl-Coa Hydratase, 3-Hydroxyisovaleryl-Coa Forming (rxn35541_c), EC 4.2.1.17
   Dimethylacryloyl-CoA + H2O <=> 3-Hydroxyisovaleryl-CoA  (cytosol)
   Genes: dex:HWD60_13890 or mcht:MCHIJ_42380 or cua:CU7111_0549 or cua:CU7111_1534 or mjd:JDM601_4056 or cur:cu1548 or cur:cu0178

5. Propionyl-Coa Carboxylase (rxn20619_c), EC 6.4.1.3
   ATP + Propionyl-CoA + H2CO3 => D-methylmalonyl-CoA + ADP + Phosphate + H+  (cytosol)
   Genes: cdv:CDVA01_2000 or cur:cu0446 or cur:cu1579 or cua:CU7111_0444

6. Valine Transaminase (rxn38055_c), EC 2.6.1.42, 2.6.1.6
   2-Oxoglutarate + L-Valine <=> L-Glutamate + 3-Methyl-2-oxobutanoate  (cytosol)
   Genes: cur:cu1244

7. Isoleucine Transaminase (rxn38053_c), EC 2.6.1.42
   L-Isoleucine + 2-Oxoglutarate <=> L-Glutamate + 3MOP  (cytosol)
   Genes: cur:cu1244

8. BRANCHED-CHAINAMINOTRANSFERLEU-RXN (rxn38054_c), EC 2.6.1.42, 2.6.1.6, 2.6.1.67
   L-Leucine + 2-Oxoglutarate <=> 4MOP + L-Glutamate  (cytosol)
   Genes: cur:cu1244

9. 3-Hydroxy-2-methylpropanoate:NAD+ oxidoreductase (rxn35544_c), EC 1.1.1.31, 1.1.1.35
   (2R)-3-hydroxy-2-methylpropanoate + NAD <=> (2S)-2-methyl-3-oxopropanoate + NADH + H+  (cytosol)
   Genes: blut:EW640_11700 or cur:cu0178

10. (2S,3S)-3-hydroxy-2-methylbutanoyl-CoA:NAD+ oxidoreductase (rxn35545_c), EC 1.1.1.178, 1.1.1.35
   NAD + 2-methyl-3-hydroxy-butyryl-CoA <=> 2-Methylacetoacetyl-CoA + NADH + H+  (cytosol)
   Genes: cur:cu0178

11. (S)-3-Hydroxy-3-Methylglutaryl-Coa Hydro-Lyase (Trans-3-Methylglutaconyl-Coa-Forming) (rxn01504_c), EC 4.2.1.18
   HMG-CoA <=> 3-Methylglutaconyl-CoA + H2O  (cytosol)